A KEGG organism pathway
Organism: Prochlorococcus marinus subsp. pastoris CCMP1986 (Prokaryotes > Bacteria > Cyanobacteriota > Prochlorococcus)
The steps and any description are KEGG's general ones. This genome's genes are matched to them by orthology.

Reaction sequence 1:
(1) IMP => Xanthosine 5'-phosphate. IMP + NAD+ + H2O <=> Xanthosine 5'-phosphate + NADH + H+ (R01130, EC 1.1.1.205). Catalysed by IMP dehydrogenase: guaB (PMM1062).
(2) Xanthosine 5'-phosphate => GMP. ATP + Xanthosine 5'-phosphate + Ammonia <=> AMP + Diphosphate + GMP (R01230, EC 6.3.5.2). Catalysed by GMP synthase (glutamine-hydrolysing): guaA (PMM0037). Alternatively: ATP + Xanthosine 5'-phosphate + L-Glutamine + H2O <=> AMP + Diphosphate + GMP + L-Glutamate (R01231, EC 6.3.5.2). Catalysed by GMP synthase (glutamine-hydrolysing): guaA.
(3) GMP <=> GDP. ATP + GMP <=> ADP + GDP (R00332, EC 2.7.4.8). Catalysed by guanylate kinase: gmk (PMM0467).
(4) GDP <=> GTP. ATP + GDP <=> ADP + GTP (R00330, EC 2.7.4.6). Catalysed by nucleoside-diphosphate kinase: PMM0046.

Reaction sequence 2:
(1) UMP <=> UDP. ATP + UMP <=> ADP + UDP (R00158, EC 2.7.4.22). Catalysed by uridylate kinase: pyrH (PMM0522).
(2) UDP <=> UTP. ATP + UDP <=> ADP + UTP (R00156, EC 2.7.4.6). Catalysed by nucleoside-diphosphate kinase: PMM0046.
(3) UTP => CTP. ATP + UTP + Ammonia <=> ADP + Orthophosphate + CTP (R00571, EC 6.3.4.2). Catalysed by CTP synthase: pyrG (PMM1689). Alternatively: ATP + UTP + L-Glutamine + H2O <=> ADP + Orthophosphate + CTP + L-Glutamate (R00573, EC 6.3.4.2). Catalysed by CTP synthase: pyrG.
(4) CTP <=> CDP. ATP + CDP <=> ADP + CTP (R00570, EC 2.7.4.6). Catalysed by nucleoside-diphosphate kinase: PMM0046.

Reaction sequence 3:
(1) IMP => N6-(1,2-Dicarboxyethyl)-AMP. GTP + IMP + L-Aspartate <=> GDP + Orthophosphate + N6-(1,2-Dicarboxyethyl)-AMP (R01135, EC 6.3.4.4). Catalysed by adenylosuccinate synthase: purA (PMM0506).
(2) N6-(1,2-Dicarboxyethyl)-AMP => AMP. N6-(1,2-Dicarboxyethyl)-AMP <=> Fumarate + AMP (R01083, EC 4.3.2.2). Catalysed by adenylosuccinate lyase: purB (PMM1465).
(3) AMP <=> ADP. ATP + AMP <=> 2 ADP (R00127, EC 2.7.4.3). Catalysed by adenylate kinase: adk (PMM1539).
(4) ADP <=> ATP. ATP + NDP <=> ADP + Nucleoside triphosphate (R00331, EC 2.7.4.6). Catalysed by nucleoside-diphosphate kinase: PMM0046.

Reaction sequence 4 (genes listed for only part of it):
(1) ADP => dADP. Reaction R02017. No gene is listed for this step.
(2) dADP <=> dATP. ATP + dADP <=> ADP + dATP (R01137, EC 2.7.4.6). Catalysed by nucleoside-diphosphate kinase: PMM0046.
(3) New starting compound: GDP => dGDP. Reaction R02019. No gene is listed for this step.
(4) dGDP <=> dGTP. ATP + dGDP <=> ADP + dGTP (R01857, EC 2.7.4.6). Catalysed by nucleoside-diphosphate kinase: PMM0046.
(5) New starting compound: CDP => dCDP. Reaction R02024. No gene is listed for this step.
(6) dCDP <=> dCTP. ATP + dCDP <=> ADP + dCTP (R02326, EC 2.7.4.6). Catalysed by nucleoside-diphosphate kinase: PMM0046.
(7) New starting compound: UDP <=> dUDP. Reaction R02018. No gene is listed for this step.
(8) dUDP <=> dUTP. ATP + dUDP <=> ADP + dUTP (R02331, EC 2.7.4.6). Catalysed by nucleoside-diphosphate kinase: PMM0046.

Reaction sequence 5 (genes listed for only part of it):
(1) UDP <=> dUDP. Reaction R02018. No gene is listed for this step.
(2) dUDP <=> dUTP. Reaction R02331 (PMM0046), as in step 8 of reaction sequence 4.
(3) dUTP => dUMP. Reaction R02100. No gene is listed for this step.
(4) dUMP => dTMP. 5,10-Methylenetetrahydrofolate + dUMP + NADPH + H+ <=> Tetrahydrofolate + dTMP + NADP+ (R06613, EC 2.1.1.148). Catalysed by thymidylate synthase (FAD): PMM0243.
(5) dTMP => dTDP. ATP + dTMP <=> ADP + dTDP (R02094, EC 2.7.4.9). Catalysed by dTMP kinase: PMM0130.
(6) dTDP <=> dTTP. ATP + dTDP <=> ADP + dTTP (R02093, EC 2.7.4.6). Catalysed by nucleoside-diphosphate kinase: PMM0046.

Reaction sequence 6 (genes listed for only part of it):
(1) AMP => IMP. Reaction R00181. No gene is listed for this step.
(2) IMP => Inosine. IMP + H2O <=> Inosine + Orthophosphate (R01126, EC 3.1.3.5). Catalysed by 5'/3'-nucleotidase: surE (PMM1271).
(3) From the substrate of step 1: AMP => Adenosine. AMP + H2O <=> Adenosine + Orthophosphate (R00183, EC 3.1.3.5). Catalysed by 5'/3'-nucleotidase: surE.
(4) Adenosine => Inosine. Adenosine + H2O <=> Inosine + Ammonia (R01560, EC 3.5.4.4). Catalysed by purine-nucleoside/S-methyl-5'-thioadenosine phosphorylase / adenosine deaminase: PMM0528.
(5) Inosine <=> Hypoxanthine. Inosine + Orthophosphate <=> Hypoxanthine + alpha-D-Ribose 1-phosphate (R01863, EC 2.4.2.1). Catalysed by purine-nucleoside/S-methyl-5'-thioadenosine phosphorylase / adenosine deaminase: PMM0528.
(6) Hypoxanthine => Xanthine. Reaction R01768 or R01769. No gene is listed for this step.
(7) Xanthine => Urate. Reaction R02103 or R02107. No gene is listed for this step.

Reaction sequence 7 (genes listed for only part of it):
(1) GMP => Guanosine. GMP + H2O <=> Guanosine + Orthophosphate (R01227, EC 3.1.3.5). Catalysed by 5'/3'-nucleotidase: surE.
(2) Guanosine <=> Guanine. Guanosine + Orthophosphate <=> Guanine + alpha-D-Ribose 1-phosphate (R02147, EC 2.4.2.1). Catalysed by purine-nucleoside/S-methyl-5'-thioadenosine phosphorylase / adenosine deaminase: PMM0528.
(3) Guanine => Xanthine. Reaction R01676. No gene is listed for this step.
(4) Xanthine => Urate. Reaction R02103 or R02107. No gene is listed for this step.

Further reactions:
Adenine <=> AMP. AMP + Diphosphate <=> Adenine + 5-Phospho-alpha-D-ribose 1-diphosphate (R00190, EC 2.4.2.7). Catalysed by adenine phosphoribosyltransferase: apt (PMM1122).
dGMP => Deoxyguanosine. dGMP + H2O <=> Deoxyguanosine + Orthophosphate (R01968, EC 3.1.3.5). Catalysed by 5'/3'-nucleotidase: surE.
dGMP <=> dGDP. ATP + dGMP <=> ADP + dGDP (R02090, EC 2.7.4.8). Catalysed by guanylate kinase: gmk.
Cytosine => Uracil. Cytosine + H2O <=> Uracil + Ammonia (R00974, EC 3.5.4.1). Catalysed by cytosine/creatinine deaminase: codA (PMM1304).
Uracil => UMP. UMP + Diphosphate <=> Uracil + 5-Phospho-alpha-D-ribose 1-diphosphate (R00966, EC 2.4.2.9). Catalysed by uracil phosphoribosyltransferase: PMM0776; pyrimidine operon attenuation protein / uracil phosphoribosyltransferase: PMM1433.
UMP => Uridine. UMP + H2O <=> Uridine + Orthophosphate (R00963, EC 3.1.3.5). Catalysed by 5'/3'-nucleotidase: surE.
Uridine => UMP. ATP + Uridine <=> ADP + UMP (R00964, EC 2.7.1.48). Catalysed by uridine kinase: PMM0989.
Uridine => UMP. GTP + Uridine <=> GDP + UMP (R00968, EC 2.7.1.48). Catalysed by uridine kinase: PMM0989.
CMP => Cytidine. CMP + H2O <=> Cytidine + Orthophosphate (R00511, EC 3.1.3.5). Catalysed by 5'/3'-nucleotidase: surE.
Cytidine => CMP. ATP + Cytidine <=> ADP + CMP (R00513, EC 2.7.1.48). Catalysed by uridine kinase: PMM0989.
CMP <=> CDP. ATP + CMP <=> ADP + CDP (R00512, EC 2.7.4.25). Catalysed by pantoate ligase / CMP/dCMP kinase: panC (PMM1590).
Cytidine => CMP. GTP + Cytidine <=> GDP + CMP (R00517, EC 2.7.1.48). Catalysed by uridine kinase: PMM0989.
dUMP => dUDP. ATP + dUMP <=> ADP + dUDP (R02098, EC 2.7.4.9). Catalysed by dTMP kinase: PMM0130.
dUMP => Deoxyuridine. dUMP + H2O <=> Deoxyuridine + Orthophosphate (R02102, EC 3.1.3.5). Catalysed by 5'/3'-nucleotidase: surE.
dCMP => Deoxycytidine. dCMP + H2O <=> Deoxycytidine + Orthophosphate (R01664, EC 3.1.3.5). Catalysed by 5'/3'-nucleotidase: surE.
dCMP <=> dCDP. ATP + dCMP <=> ADP + dCDP (R01665, EC 2.7.4.25). Catalysed by pantoate ligase / CMP/dCMP kinase: panC.
dCTP => dUTP. dCTP + H2O <=> dUTP + Ammonia (R02325, EC 3.5.4.13). Catalysed by dCTP deaminase: dcd (PMM0244).
dTMP => Thymidine. dTMP + H2O <=> Thymidine + Orthophosphate (R01569, EC 3.1.3.5). Catalysed by 5'/3'-nucleotidase: surE.
dTTP => dTMP. dTTP + H2O <=> dTMP + Diphosphate (R11323, EC 3.6.1.-). Catalysed by nucleoside triphosphate pyrophosphatase: PMM1159.
Adenosine <=> Adenine. Adenosine + Orthophosphate <=> Adenine + alpha-D-Ribose 1-phosphate (R01561, EC 2.4.2.1). Catalysed by purine-nucleoside/S-methyl-5'-thioadenosine phosphorylase / adenosine deaminase: PMM0528.
Xanthosine 5'-phosphate => Xanthosine. Xanthosine 5'-phosphate + H2O <=> Xanthosine + Orthophosphate (R02719, EC 3.1.3.5). Catalysed by 5'/3'-nucleotidase: surE.
ATP => dATP. dATP + Thioredoxin disulfide + H2O <=> ATP + Thioredoxin (R02014, EC 1.17.4.2). Catalysed by ribonucleotide reductase, class II: nrdJ (PMM0661).
GTP => dGTP. dGTP + Thioredoxin disulfide + H2O <=> GTP + Thioredoxin (R02020, EC 1.17.4.2). Catalysed by ribonucleotide reductase, class II: nrdJ.
UTP => UMP. UTP + H2O <=> UMP + Diphosphate (R00662, EC 3.6.1.-). Catalysed by nucleoside triphosphate pyrophosphatase: PMM1159.
UTP => dUTP. dUTP + Thioredoxin disulfide + H2O <=> UTP + Thioredoxin (R02023, EC 1.17.4.2). Catalysed by ribonucleotide reductase, class II: nrdJ.
CTP => CMP. CTP + H2O <=> CMP + Diphosphate (R00515, EC 3.6.1.-). Catalysed by nucleoside triphosphate pyrophosphatase: PMM1159.
CTP => dCTP. dCTP + Thioredoxin disulfide + H2O <=> CTP + Thioredoxin (R02022, EC 1.17.4.2). Catalysed by ribonucleotide reductase, class II: nrdJ.
XTP => Xanthosine 5'-phosphate. XTP + H2O <=> Xanthosine 5'-phosphate + Diphosphate (R02720, EC 3.6.1.66). Catalysed by XTP/dITP diphosphohydrolase: PMM0279.
dIDP <=> dITP. ATP + dIDP <=> ADP + dITP (R03530, EC 2.7.4.6). Catalysed by nucleoside-diphosphate kinase: PMM0046.
dITP => 2'-Deoxyinosine 5'-phosphate. dITP + H2O <=> 2'-Deoxyinosine 5'-phosphate + Diphosphate (R03531, EC 3.6.1.66). Catalysed by XTP/dITP diphosphohydrolase: PMM0279.
2'-Deoxyinosine 5'-phosphate => Deoxyinosine. 2'-Deoxyinosine 5'-phosphate + H2O <=> Deoxyinosine + Orthophosphate (R12958, EC 3.1.3.5). Catalysed by 5'/3'-nucleotidase: surE.
IDP <=> ITP. ATP + IDP <=> ADP + ITP (R00722, EC 2.7.4.6). Catalysed by nucleoside-diphosphate kinase: PMM0046.
dAMP <=> dADP. ATP + dAMP <=> ADP + dADP (R01547, EC 2.7.4.3). Catalysed by adenylate kinase: adk.
dAMP => Deoxyadenosine. dAMP + H2O <=> Deoxyadenosine + Orthophosphate (R02088, EC 3.1.3.5). Catalysed by 5'/3'-nucleotidase: surE.

Name of this pathway: Nucleotide metabolism - Prochlorococcus marinus subsp. pastoris CCMP1986
KEGG pathway pmm01232
Class: Pathway map

Modules complete in this genome:
Adenine ribonucleotide biosynthesis, IMP => ADP,ATP (M00049)
Guanine ribonucleotide biosynthesis, IMP => GDP,GTP (M00050)
Pyrimidine ribonucleotide biosynthesis, UMP => UDP/UTP,CDP/CTP (M00052)
